A KEGG organism pathway
Organism: Swingsia samuiensis (Prokaryotes > Bacteria > Alphaproteobacteria > Swingsia)
Genes are placed on KEGG's reference pathway by orthology. The organism may not use every step.

Reactions:
* 2-Hydroxy-2,4-pentadienoate => 4-Hydroxy-2-oxopentanoate. 2-Hydroxy-2,4-pentadienoate + H2O <=> 4-Hydroxy-2-oxopentanoate (R02601, EC 4.2.1.80). Catalysed by 2-keto-4-pentenoate hydratase: E3D00_03930.
* 1-Hydroxymethylnaphthalene => 1-Naphthaldehyde. 1-Hydroxymethylnaphthalene + NAD+ <=> 1-Naphthaldehyde + NADH + H+ (R06917, EC 1.1.1.1). Catalysed by S-(hydroxymethyl)glutathione dehydrogenase / alcohol dehydrogenase: E3D00_08995; alcohol dehydrogenase, propanol-preferring: adhP (E3D00_03950).
* (2-Naphthyl)methanol => 2-Naphthaldehyde. (2-Naphthyl)methanol + NAD+ <=> 2-Naphthaldehyde + NADH + H+ (R06927, EC 1.1.1.1). Catalysed by S-(hydroxymethyl)glutathione dehydrogenase / alcohol dehydrogenase: E3D00_08995; alcohol dehydrogenase, propanol-preferring: adhP.

Name of this pathway: Degradation of aromatic compounds - Swingsia samuiensis
KEGG pathway ssam01220
Class: Pathway map
